# Carbapenem biosynthesis - Leclercia sp. J807
KEGG pathway lea00332
Organism: Leclercia sp. J807 (Prokaryotes > Bacteria > Enterobacteria > Leclercia)
Genes are placed on KEGG's reference pathway by orthology. The organism may not use every step.
Class: Metabolism > Biosynthesis of other secondary metabolites

[Reactions]
- L-Glutamate => L-Glutamyl 5-phosphate. ATP + L-Glutamate <=> ADP + L-Glutamyl 5-phosphate (R00239, EC 2.7.2.11). Catalysed by glutamate 5-kinase: proB (GNG26_04140).
- L-Glutamyl 5-phosphate => L-Glutamate 5-semialdehyde. L-Glutamate 5-semialdehyde + Orthophosphate + NADP+ <=> L-Glutamyl 5-phosphate + NADPH + H+ (R03313, EC 1.2.1.41). Catalysed by glutamate-5-semialdehyde dehydrogenase: proA (GNG26_04145).
